Pathway: Metabolic pathways - Aeromonas bestiarum (part 3 of 9)
KEGG pathway abes01100
Organism: Aeromonas bestiarum (Prokaryotes > Bacteria > other Gammaproteobacteria > Aeromonas)
Derived from the reference map by orthology, which does not show that the pathway is active here.

[Deoxyribonucleotide biosynthesis, ADP/GDP/CDP/UDP => dATP/dGTP/dCTP/dUTP (module M00053, complete in this genome)]
(5) New starting compound: CDP <=> dCDP. dCDP + Thioredoxin disulfide + H2O <=> Thioredoxin + CDP (R02024, EC 1.17.4.1). Catalysed by ribonucleoside-diphosphate reductase alpha chain: IU367_03910, nrdA; ribonucleoside-diphosphate reductase beta chain: nrdB.
(6) dCDP <=> dCTP. ATP + dCDP <=> ADP + dCTP (R02326, EC 2.7.4.6). Catalysed by nucleoside-diphosphate kinase: ndk.
(7) New starting compound: UDP <=> dUDP. dUDP + Thioredoxin disulfide + H2O <=> Thioredoxin + UDP (R02018, EC 1.17.4.1). Catalysed by ribonucleoside-diphosphate reductase alpha chain: IU367_03910, nrdA; ribonucleoside-diphosphate reductase beta chain: nrdB.
(8) dUDP <=> dUTP. ATP + dUDP <=> ADP + dUTP (R02331, EC 2.7.4.6). Catalysed by nucleoside-diphosphate kinase: ndk.

[Gluconeogenesis, oxaloacetate => fructose-6P (module M00003, complete in this genome)]
(1) Oxaloacetate <=> Phosphoenolpyruvate. ATP + Oxaloacetate <=> ADP + Phosphoenolpyruvate + CO2 (R00341, EC 4.1.1.49). Catalysed by phosphoenolpyruvate carboxykinase (ATP): pckA (IU367_02485).
(2) Phosphoenolpyruvate <=> 2-Phospho-D-glycerate. Reaction R00658 (eno), as in step 9 of module M00001.
(3) 2-Phospho-D-glycerate <=> 3-Phospho-D-glycerate. Reaction R01518 (gpmM), as in step 8 of module M00001.
(4) 3-Phospho-D-glycerate <=> 3-Phospho-D-glyceroyl phosphate. Reaction R01512 (IU367_17790), as in step 7 of module M00001.
(5) 3-Phospho-D-glyceroyl phosphate <=> D-Glyceraldehyde 3-phosphate. Reaction R01061 (gap, IU367_04570), as in step 6 of module M00001.
(6) D-Glyceraldehyde 3-phosphate <=> Glycerone phosphate. Reaction R01015 (IU367_04840, IU367_10090), as in step 5 of module M00001.
(7) Glycerone phosphate + D-Glyceraldehyde 3-phosphate <=> D-Fructose 1,6-bisphosphate. Reaction R01068 (fbaA), as in step 4 of module M00001.
(8) D-Fructose 1,6-bisphosphate <=> D-Fructose 6-phosphate. D-Fructose 1,6-bisphosphate + H2O <=> D-Fructose 6-phosphate + Orthophosphate (R00762, EC 3.1.3.11). Catalysed by fructose-1,6-bisphosphatase II: glpX (IU367_01965); fructose-1,6-bisphosphatase I: fbp (IU367_12260).

[Siroheme biosynthesis, glutamyl-tRNA => siroheme (module M00846, complete in this genome)]
(1) L-Glutamyl-tRNA(Glu) <=> (S)-4-Amino-5-oxopentanoate. Reaction R04109 (hemA), as in step 2 of module M00121.
(2) (S)-4-Amino-5-oxopentanoate <=> 5-Aminolevulinate. Reaction R02272 (hemL, IU367_13390), as in step 3 of module M00121.
(3) 5-Aminolevulinate <=> Porphobilinogen. Reaction R00036 (hemB), as in step 4 of module M00121.
(4) Porphobilinogen <=> Hydroxymethylbilane. Reaction R00084 (hemC), as in step 5 of module M00121.
(5) Hydroxymethylbilane <=> Uroporphyrinogen III. Reaction R03165 (IU367_01985), as in step 6 of module M00121.
(6) Uroporphyrinogen III <=> Precorrin 2. 2 S-Adenosyl-L-methionine + Uroporphyrinogen III <=> 2 S-Adenosyl-L-homocysteine + Precorrin 2 (R03194, EC 2.1.1.107). Catalysed by uroporphyrin-III C-methyltransferase / precorrin-2 dehydrogenase / sirohydrochlorin ferrochelatase: cobA (IU367_03635), cobA (IU367_20800); uroporphyrin-III C-methyltransferase: cobA (IU367_04310); uroporphyrin-III C-methyltransferase: IU367_01980.
(7) Precorrin 2 <=> Sirohydrochlorin. Precorrin 2 + NAD+ <=> Sirohydrochlorin + NADH + H+ (R03947, EC 1.3.1.76). Catalysed by uroporphyrin-III C-methyltransferase / precorrin-2 dehydrogenase / sirohydrochlorin ferrochelatase: cobA.
(8) Sirohydrochlorin <=> Siroheme. Siroheme + 2 H+ <=> Fe2+ + Sirohydrochlorin (R02864, EC 4.99.1.4). Catalysed by uroporphyrin-III C-methyltransferase / precorrin-2 dehydrogenase / sirohydrochlorin ferrochelatase: cobA.

[Ubiquinone biosynthesis, O2-independent, prokaryotes, chorismate (+ polyprenyl-PP) => ubiquinol (module M00989, complete in this genome)]
(1) Chorismate <=> 4-Hydroxybenzoate. Reaction R01302 (IU367_00545), as in step 1 of module M00117.
(2) 4-Hydroxybenzoate + all-trans-Polyprenyl diphosphate <=> 4-Hydroxy-3-polyprenylbenzoate. Reaction R05000 (ubiA), as in step 2 of module M00117.
(3) 4-Hydroxy-3-polyprenylbenzoate <=> 2-Polyprenylphenol. Reaction R04985 (ubiD, IU367_03725), as in step 3 of module M00117.
(4) 2-Polyprenylphenol <=> 2-Polyprenyl-6-hydroxyphenol. 2-Polyprenylphenol + Prephenate + Acceptor <=> 2-Polyprenyl-6-hydroxyphenol + Phenylpyruvate + CO2 + Reduced acceptor (R13439, EC 1.97.1.15). Catalysed by 2-(all-trans-polyprenyl)phenol 6-hydroxylase (prephenate) UbiU: IU367_13190; 2-(all-trans-polyprenyl)phenol 6-hydroxylase (prephenate) UbiV: IU367_13195.
(5) 2-Polyprenyl-6-hydroxyphenol <=> 2-Polyprenyl-6-methoxyphenol. Reaction R08769 (ubiG), as in step 5 of module M00117.
(6) 2-Polyprenyl-6-methoxyphenol <=> 2-Methoxy-6-all-trans-polyprenyl-1,4-benzoquinol. 2-Polyprenyl-6-methoxyphenol + Prephenate + Acceptor <=> 2-Methoxy-6-all-trans-polyprenyl-1,4-benzoquinol + Phenylpyruvate + CO2 + Reduced acceptor (R13440, EC 1.97.1.15). Catalysed by 2-(all-trans-polyprenyl)phenol 6-hydroxylase (prephenate) UbiU: IU367_13190; 2-(all-trans-polyprenyl)phenol 6-hydroxylase (prephenate) UbiV: IU367_13195.
(7) 2-Methoxy-6-all-trans-polyprenyl-1,4-benzoquinol <=> 5-Methoxy-2-methyl-3-(all-trans-polyprenyl)benzene-1,4-diol. Reaction R09737 (ubiE), as in step 7 of module M00117.
(8) 5-Methoxy-2-methyl-3-(all-trans-polyprenyl)benzene-1,4-diol <=> 3-Demethylubiquinol. 5-Methoxy-2-methyl-3-(all-trans-polyprenyl)benzene-1,4-diol + Prephenate + Acceptor <=> 3-Demethylubiquinol + Phenylpyruvate + CO2 + Reduced acceptor (R13441, EC 1.97.1.15). Catalysed by 2-(all-trans-polyprenyl)phenol 6-hydroxylase (prephenate) UbiU: IU367_13190; 2-(all-trans-polyprenyl)phenol 6-hydroxylase (prephenate) UbiV: IU367_13195.
(9) 3-Demethylubiquinol <=> Ubiquinol. Reaction R12657 (ubiG), as in step 9 of module M00117.

[Shikimate pathway, phosphoenolpyruvate + erythrose-4P => chorismate (module M00022, complete in this genome)]
(1) Phosphoenolpyruvate + D-Erythrose 4-phosphate <=> 2-Dehydro-3-deoxy-D-arabino-heptonate 7-phosphate. Phosphoenolpyruvate + D-Erythrose 4-phosphate + H2O <=> 2-Dehydro-3-deoxy-D-arabino-heptonate 7-phosphate + Orthophosphate (R01826, EC 2.5.1.54). Catalysed by 3-deoxy-7-phosphoheptulonate synthase: IU367_06550, IU367_08010, aroG (IU367_12365), IU367_13690.
(2) 2-Dehydro-3-deoxy-D-arabino-heptonate 7-phosphate <=> 3-Dehydroquinate. 2-Dehydro-3-deoxy-D-arabino-heptonate 7-phosphate <=> 3-Dehydroquinate + Orthophosphate (R03083, EC 4.2.3.4). Catalysed by 3-dehydroquinate synthase: aroB (IU367_05520).
(3) 3-Dehydroquinate <=> 3-Dehydroshikimate. 3-Dehydroquinate <=> 3-Dehydroshikimate + H2O (R03084, EC 4.2.1.10). Catalysed by 3-dehydroquinate dehydratase II: aroQ (IU367_04650).
(4) 3-Dehydroshikimate <=> Shikimate. Shikimate + NADP+ <=> 3-Dehydroshikimate + NADPH + H+ (R02413, EC 1.1.1.25). Catalysed by shikimate dehydrogenase: aroE (IU367_00960).
(5) Shikimate <=> Shikimate 3-phosphate. ATP + Shikimate <=> ADP + Shikimate 3-phosphate (R02412, EC 2.7.1.71). Catalysed by shikimate kinase: aroK (IU367_05515).
(6) Shikimate 3-phosphate <=> 5-O-(1-Carboxyvinyl)-3-phosphoshikimate. Phosphoenolpyruvate + Shikimate 3-phosphate <=> Orthophosphate + 5-O-(1-Carboxyvinyl)-3-phosphoshikimate (R03460, EC 2.5.1.19). Catalysed by 3-phosphoshikimate 1-carboxyvinyltransferase: aroA (IU367_12370).
(7) 5-O-(1-Carboxyvinyl)-3-phosphoshikimate <=> Chorismate. 5-O-(1-Carboxyvinyl)-3-phosphoshikimate <=> Chorismate + Orthophosphate (R01714, EC 4.2.3.5). Catalysed by chorismate synthase: aroC (IU367_10230).

[Pyridoxal phosphate biosynthesis, erythrose-4P => pyridoxal-P (module M00124, complete in this genome)]
(1) D-Erythrose 4-phosphate <=> 4-Phospho-D-erythronate. D-Erythrose 4-phosphate + NAD+ + H2O <=> 4-Phospho-D-erythronate + NADH + H+ (R01825, EC 1.2.1.72). Catalysed by D-erythrose 4-phosphate dehydrogenase: epd (IU367_17795).
(2) 4-Phospho-D-erythronate <=> 2-Oxo-3-hydroxy-4-phosphobutanoate. 4-Phospho-D-erythronate + NAD+ <=> 2-Oxo-3-hydroxy-4-phosphobutanoate + NADH + H+ (R04210, EC 1.1.1.290). Catalysed by erythronate-4-phosphate dehydrogenase: IU367_08275.
(3) 2-Oxo-3-hydroxy-4-phosphobutanoate <=> O-Phospho-4-hydroxy-L-threonine. O-Phospho-4-hydroxy-L-threonine + 2-Oxoglutarate <=> 2-Oxo-3-hydroxy-4-phosphobutanoate + L-Glutamate (R05085, EC 2.6.1.52). Catalysed by phosphoserine aminotransferase: serC (IU367_12375).
(4) O-Phospho-4-hydroxy-L-threonine <=> 2-Amino-3-oxo-4-phosphonooxybutyrate. O-Phospho-4-hydroxy-L-threonine + NAD+ <=> 2-Amino-3-oxo-4-phosphonooxybutyrate + NADH + H+ (R05681, EC 1.1.1.262). Catalysed by 4-hydroxythreonine-4-phosphate dehydrogenase: pdxA (IU367_16955).
(5) 2-Amino-3-oxo-4-phosphonooxybutyrate <=> 3-Amino-2-oxopropyl phosphate. 2-Amino-3-oxo-4-phosphonooxybutyrate <=> 3-Amino-2-oxopropyl phosphate + CO2 (R07406, EC 1.1.1.262). Catalysed by 4-hydroxythreonine-4-phosphate dehydrogenase: pdxA.
(6) 3-Amino-2-oxopropyl phosphate <=> Pyridoxine phosphate. 3-Amino-2-oxopropyl phosphate + 1-Deoxy-D-xylulose 5-phosphate <=> Pyridoxine phosphate + Orthophosphate + 2 H2O (R05838, EC 2.6.99.2). Catalysed by pyridoxine 5-phosphate synthase: pdxJ (IU367_17675).
(7) Pyridoxine phosphate <=> Pyridoxal phosphate. Pyridoxine phosphate + Oxygen <=> Hydrogen peroxide + Pyridoxal phosphate (R00278, EC 1.4.3.5). Catalysed by pyridoxamine 5'-phosphate oxidase: pdxH (IU367_14885).

[UDP-MurNAc biosynthesis, Fru-6P => UDP-MurNAc (module M00995, complete in this genome)]
(1) D-Fructose 6-phosphate <=> D-Glucosamine 6-phosphate. L-Glutamine + D-Fructose 6-phosphate <=> L-Glutamate + D-Glucosamine 6-phosphate (R00768, EC 2.6.1.16). Catalysed by glutamine---fructose-6-phosphate transaminase (isomerizing): glmS (IU367_21665).
(2) D-Glucosamine 6-phosphate <=> alpha-D-Glucosamine 1-phosphate. alpha-D-Glucosamine 1-phosphate <=> D-Glucosamine 6-phosphate (R02060, EC 5.4.2.10). Catalysed by phosphoglucosamine mutase: glmM (IU367_04835).
(3) alpha-D-Glucosamine 1-phosphate <=> N-Acetyl-alpha-D-glucosamine 1-phosphate. Acetyl-CoA + alpha-D-Glucosamine 1-phosphate <=> CoA + N-Acetyl-alpha-D-glucosamine 1-phosphate (R05332, EC 2.3.1.157). Catalysed by bifunctional UDP-N-acetylglucosamine pyrophosphorylase / glucosamine-1-phosphate N-acetyltransferase: glmU (IU367_21695).
(4) N-Acetyl-alpha-D-glucosamine 1-phosphate <=> UDP-N-acetyl-alpha-D-glucosamine. UTP + N-Acetyl-alpha-D-glucosamine 1-phosphate <=> Diphosphate + UDP-N-acetyl-alpha-D-glucosamine (R00416, EC 2.7.7.23). Catalysed by bifunctional UDP-N-acetylglucosamine pyrophosphorylase / glucosamine-1-phosphate N-acetyltransferase: glmU.
(5) UDP-N-acetyl-alpha-D-glucosamine <=> UDP-N-acetyl-3-(1-carboxyvinyl)-D-glucosamine. Phosphoenolpyruvate + UDP-N-acetyl-alpha-D-glucosamine <=> UDP-N-acetyl-3-(1-carboxyvinyl)-D-glucosamine + Orthophosphate (R00660, EC 2.5.1.7). Catalysed by UDP-N-acetylglucosamine 1-carboxyvinyltransferase: murA (IU367_19870).
(6) UDP-N-acetyl-3-(1-carboxyvinyl)-D-glucosamine <=> UDP-N-acetylmuramate. UDP-N-acetylmuramate + NAD+ <=> UDP-N-acetyl-3-(1-carboxyvinyl)-D-glucosamine + NADH + H+ (R03191, EC 1.3.1.98). Catalysed by UDP-N-acetylmuramate dehydrogenase: murB (IU367_20415). Alternatively: UDP-N-acetylmuramate + NADP+ <=> UDP-N-acetyl-3-(1-carboxyvinyl)-D-glucosamine + NADPH + H+ (R03192, EC 1.3.1.98). Catalysed by UDP-N-acetylmuramate dehydrogenase: murB.

[Methylcitrate cycle (module M00982, complete in this genome)]
(1) Oxaloacetate + Propanoyl-CoA <=> 2-Methylcitrate. 2-Methylcitrate + CoA <=> Propanoyl-CoA + Oxaloacetate + H2O (R00931, EC 2.3.3.5). Catalysed by 2-methylcitrate synthase: prpC.
(2) 2-Methylcitrate <=> 2-Methyl-trans-aconitate. Reaction R11263. No gene is listed for this step.
(3) 2-Methyl-trans-aconitate <=> (Z)-But-2-ene-1,2,3-tricarboxylate. Reaction R11264. No gene is listed for this step.
* Alternative to steps 2-3: 2-Methylcitrate <=> (Z)-But-2-ene-1,2,3-tricarboxylate. 2-Methylcitrate <=> (Z)-But-2-ene-1,2,3-tricarboxylate + H2O (R04424, EC 4.2.1.79). Catalysed by 2-methylcitrate dehydratase: IU367_10930.
(4) (Z)-But-2-ene-1,2,3-tricarboxylate <=> (2S,3R)-3-Hydroxybutane-1,2,3-tricarboxylate. (2S,3R)-3-Hydroxybutane-1,2,3-tricarboxylate <=> (Z)-But-2-ene-1,2,3-tricarboxylate + H2O (R04425, EC 4.2.1.99). Catalysed by aconitate hydratase 2 / 2-methylisocitrate dehydratase: acnB.
(5) (2S,3R)-3-Hydroxybutane-1,2,3-tricarboxylate <=> Succinate. (2S,3R)-3-Hydroxybutane-1,2,3-tricarboxylate <=> Pyruvate + Succinate (R00409, EC 4.1.3.30). Catalysed by isocitrate/methylisocitrate lyase: aceA (IU367_07435); methylisocitrate lyase: prpB (IU367_10940).
(6) Succinate <=> Fumarate. Reaction R02164 (sdhA, IU367_09500, sdhC, sdhD, frdA, IU367_05415, IU367_05410, frdD), as in step 8 of module M00009.
(7) Fumarate <=> (S)-Malate. Reaction R01082 (IU367_09835, fumC), as in step 9 of module M00009.
(8) (S)-Malate <=> Oxaloacetate. Reaction R00342 (mdh), as in step 10 of module M00009.

[Tryptophan biosynthesis, chorismate => tryptophan (module M00023, complete in this genome)]
(1) Chorismate <=> Anthranilate. Chorismate + Ammonia <=> Anthranilate + Pyruvate + H2O (R00985, EC 4.1.3.27). Catalysed by anthranilate synthase component I: IU367_06915; anthranilate synthase component II: IU367_06910. Alternatively: Chorismate + L-Glutamine <=> Anthranilate + Pyruvate + L-Glutamate (R00986, EC 4.1.3.27). Catalysed by anthranilate synthase component I: IU367_06915; anthranilate synthase component II: IU367_06910.
(2) Anthranilate <=> N-(5-Phospho-D-ribosyl)anthranilate. N-(5-Phospho-D-ribosyl)anthranilate + Diphosphate <=> Anthranilate + 5-Phospho-alpha-D-ribose 1-diphosphate (R01073, EC 2.4.2.18). Catalysed by anthranilate phosphoribosyltransferase: trpD (IU367_06905).
(3) N-(5-Phospho-D-ribosyl)anthranilate <=> 1-(2-Carboxyphenylamino)-1-deoxy-D-ribulose 5-phosphate (R03509, EC 5.3.1.24). Catalysed by indole-3-glycerol phosphate synthase / phosphoribosylanthranilate isomerase: trpCF (IU367_06900).
(4) 1-(2-Carboxyphenylamino)-1-deoxy-D-ribulose 5-phosphate <=> Indoleglycerol phosphate. 1-(2-Carboxyphenylamino)-1-deoxy-D-ribulose 5-phosphate <=> Indoleglycerol phosphate + CO2 + H2O (R03508, EC 4.1.1.48). Catalysed by indole-3-glycerol phosphate synthase / phosphoribosylanthranilate isomerase: trpCF.
(5) Indoleglycerol phosphate <=> L-Tryptophan. L-Serine + Indoleglycerol phosphate <=> L-Tryptophan + D-Glyceraldehyde 3-phosphate + H2O (R02722, EC 4.2.1.20). Catalysed by tryptophan synthase alpha chain: trpA (IU367_06890); tryptophan synthase beta chain: trpB (IU367_06895).

[De novo pyrimidine biosynthesis, glutamine (+ PRPP) => UMP (module M00051, complete in this genome)]
(1) L-Glutamine <=> Carbamoyl phosphate. 2 ATP + L-Glutamine + HCO3- + H2O <=> 2 ADP + Orthophosphate + L-Glutamate + Carbamoyl phosphate (R00575, EC 6.3.5.5). Catalysed by carbamoyl-phosphate synthase large subunit: carB (IU367_08055); carbamoyl-phosphate synthase small subunit: carA (IU367_08050).
(2) Carbamoyl phosphate <=> N-Carbamoyl-L-aspartate. Carbamoyl phosphate + L-Aspartate <=> Orthophosphate + N-Carbamoyl-L-aspartate (R01397, EC 2.1.3.2). Catalysed by aspartate carbamoyltransferase catalytic subunit: pyrB (IU367_20630); aspartate carbamoyltransferase regulatory subunit: IU367_20635.
(3) N-Carbamoyl-L-aspartate <=> (S)-Dihydroorotate. (S)-Dihydroorotate + H2O <=> N-Carbamoyl-L-aspartate (R01993, EC 3.5.2.3). Catalysed by dihydroorotase: IU367_08695, IU367_19770.
(4) (S)-Dihydroorotate <=> Orotate. (S)-Dihydroorotate + Quinone <=> Orotate + Hydroquinone (R01868, EC 1.3.5.2). Catalysed by dihydroorotate dehydrogenase: pyrD (IU367_10830).
(5) Orotate + 5-Phospho-alpha-D-ribose 1-diphosphate <=> Orotidine 5'-phosphate. Orotidine 5'-phosphate + Diphosphate <=> Orotate + 5-Phospho-alpha-D-ribose 1-diphosphate (R01870, EC 2.4.2.10). Catalysed by orotate phosphoribosyltransferase: pyrE (IU367_21155).
(6) Orotidine 5'-phosphate <=> UMP. Orotidine 5'-phosphate <=> UMP + CO2 (R00965, EC 4.1.1.23). Catalysed by orotidine-5'-phosphate decarboxylase: pyrF (IU367_12835).

[Glyoxylate cycle (module M00012, complete in this genome)]
(1) Acetyl-CoA + Oxaloacetate <=> Citrate. Reaction R00351 (IU367_09480, prpC), as in step 1 of module M00009.
(2) Citrate <=> cis-Aconitate. Reaction R01325 (acnB), as in step 2 of module M00009.
(3) cis-Aconitate <=> Isocitrate. Reaction R01900 (acnB), as in step 2 of module M00009.
(4) Isocitrate <=> Glyoxylate. Isocitrate <=> Succinate + Glyoxylate (R00479, EC 4.1.3.1). Catalysed by isocitrate/methylisocitrate lyase: aceA.
(5) Acetyl-CoA + Glyoxylate <=> (S)-Malate. (S)-Malate + CoA <=> Acetyl-CoA + H2O + Glyoxylate (R00472, EC 2.3.3.9). Catalysed by malate synthase: IU367_07440.
(6) (S)-Malate <=> Oxaloacetate. Reaction R00342 (mdh), as in step 10 of module M00009.

[Und-P-alpha-L-Ara4N biosynthesis, UDP-Glc => UDP-L-Ara4FN => Und-P-alpha-L-Ara4N (module M00761, complete in this genome)]
(1) UDP-glucose <=> UDP-glucuronate. UDP-glucose + H2O + 2 NAD+ <=> UDP-glucuronate + 2 NADH + 2 H+ (R00286, EC 1.1.1.22). Catalysed by UDPglucose 6-dehydrogenase: IU367_16715.
(2) UDP-glucuronate <=> UDP-L-Ara4O. UDP-glucuronate + NAD+ <=> UDP-L-Ara4O + CO2 + NADH + H+ (R07658, EC 1.1.1.305). Catalysed by UDP-4-amino-4-deoxy-L-arabinose formyltransferase / UDP-glucuronic acid dehydrogenase (UDP-4-keto-hexauronic acid decarboxylating): arnA (IU367_16730).
(3) UDP-L-Ara4O <=> UDP-L-Ara4N. UDP-L-Ara4O + L-Glutamate <=> UDP-L-Ara4N + 2-Oxoglutarate (R07659, EC 2.6.1.87). Catalysed by UDP-4-amino-4-deoxy-L-arabinose-oxoglutarate aminotransferase: arnB (IU367_16720).
(4) UDP-L-Ara4N <=> UDP-L-Ara4FN. 10-Formyltetrahydrofolate + UDP-L-Ara4N <=> Tetrahydrofolate + UDP-L-Ara4FN (R07660, EC 2.1.2.13). Catalysed by UDP-4-amino-4-deoxy-L-arabinose formyltransferase / UDP-glucuronic acid dehydrogenase (UDP-4-keto-hexauronic acid decarboxylating): arnA.
(5) UDP-L-Ara4FN <=> Undecaprenyl phosphate alpha-L-Ara4FN. UDP-L-Ara4FN + di-trans,poly-cis-Undecaprenyl phosphate <=> Undecaprenyl phosphate alpha-L-Ara4FN + UDP (R07661, EC 2.4.2.53). Catalysed by undecaprenyl-phosphate 4-deoxy-4-formamido-L-arabinose transferase: arnC (IU367_16725).
(6) Undecaprenyl phosphate alpha-L-Ara4FN <=> Undecaprenyl phosphate alpha-L-Ara4N. Undecaprenyl phosphate alpha-L-Ara4FN + H2O <=> Undecaprenyl phosphate alpha-L-Ara4N + Formate (R07662, EC 3.5.1.-). Catalysed by undecaprenyl phosphate-alpha-L-ara4FN deformylase: IU367_16735.

[Pyrimidine deoxyribonucleotide biosynthesis, UDP => dTTP (module M00938, complete in this genome)]
(1) UDP <=> dUDP. Reaction R02018 (IU367_03910, nrdA, nrdB), as in step 7 of module M00053.
(2) dUDP <=> dUTP. Reaction R02331 (ndk), as in step 8 of module M00053.
(3) dUTP <=> dUMP. dUTP + H2O <=> dUMP + Diphosphate (R02100, EC 3.6.1.23). Catalysed by dUTP diphosphatase: dut (IU367_00440).
(4) dUMP <=> dTMP. dUMP + 5,10-Methylenetetrahydrofolate <=> Dihydrofolate + dTMP (R02101, EC 2.1.1.45). Catalysed by thymidylate synthase: thyA (IU367_18360).
(5) dTMP <=> dTDP. ATP + dTMP <=> ADP + dTDP (R02094, EC 2.7.4.9). Catalysed by dTMP kinase: IU367_11010.
(6) dTDP <=> dTTP. ATP + dTDP <=> ADP + dTTP (R02093, EC 2.7.4.6). Catalysed by nucleoside-diphosphate kinase: ndk.

[Adenine ribonucleotide degradation, AMP => Urate (module M00958, complete in this genome)]
(1) AMP <=> IMP. Reaction R00181. No gene is listed for this step.
(2) IMP <=> Inosine. IMP + H2O <=> Inosine + Orthophosphate (R01126, EC 3.1.3.5, 3.1.3.-). Catalysed by 5'-nucleotidase: IU367_05695, IU367_09445; 5'-nucleotidase: IU367_08430; 5'/3'-nucleotidase: surE (IU367_17610); 5'-nucleotidase / UDP-sugar diphosphatase: IU367_16635; GMP/IMP 5'-nucleotidase: yrfG (IU367_02570).
(3) From the substrate of step 1: AMP <=> Adenosine. AMP + H2O <=> Adenosine + Orthophosphate (R00183, EC 3.1.3.5). Catalysed by 5'-nucleotidase: IU367_05695, IU367_09445; 5'-nucleotidase: IU367_08430; 5'/3'-nucleotidase: surE; 5'-nucleotidase / UDP-sugar diphosphatase: IU367_16635.
(4) Adenosine <=> Inosine. Adenosine + H2O <=> Inosine + Ammonia (R01560, EC 3.5.4.4). Catalysed by adenosine deaminase: add (IU367_00995); purine-nucleoside/S-methyl-5'-thioadenosine phosphorylase / adenosine deaminase: pgeF (IU367_20545).
(5) Inosine <=> Hypoxanthine. Inosine + Orthophosphate <=> Hypoxanthine + alpha-D-Ribose 1-phosphate (R01863, EC 2.4.2.1). Catalysed by purine-nucleoside phosphorylase: deoD (IU367_03090), deoD (IU367_06440); purine-nucleoside/S-methyl-5'-thioadenosine phosphorylase / adenosine deaminase: pgeF; purine/pyrimidine-nucleoside phosphorylase: IU367_11580.
(6) Hypoxanthine <=> Xanthine. Hypoxanthine + NAD+ + H2O <=> Xanthine + NADH + H+ (R01768, EC 1.17.1.4). Catalysed by xanthine dehydrogenase molybdenum-binding subunit: xdhA (IU367_11390); xanthine dehydrogenase FAD-binding subunit: xdhB (IU367_11385); xanthine dehydrogenase iron-sulfur-binding subunit: xdhC (IU367_11380).
(7) Xanthine <=> Urate. Xanthine + NAD+ + H2O <=> Urate + NADH + H+ (R02103, EC 1.17.1.4). Catalysed by xanthine dehydrogenase molybdenum-binding subunit: xdhA; xanthine dehydrogenase FAD-binding subunit: xdhB; xanthine dehydrogenase iron-sulfur-binding subunit: xdhC.

[Ornithine biosynthesis, glutamate => ornithine (module M00028, complete in this genome)]
(1) L-Glutamate <=> N-Acetyl-L-glutamate. Acetyl-CoA + L-Glutamate <=> CoA + N-Acetyl-L-glutamate (R00259, EC 2.3.1.1). Catalysed by amino-acid N-acetyltransferase: argA (IU367_08835).
(2) N-Acetyl-L-glutamate <=> N-Acetyl-L-glutamate 5-phosphate. ATP + N-Acetyl-L-glutamate <=> ADP + N-Acetyl-L-glutamate 5-phosphate (R02649, EC 2.7.2.8). Catalysed by acetylglutamate kinase: argB (IU367_18770).
(3) N-Acetyl-L-glutamate 5-phosphate <=> N-Acetyl-L-glutamate 5-semialdehyde. N-Acetyl-L-glutamate 5-semialdehyde + Orthophosphate + NADP+ <=> N-Acetyl-L-glutamate 5-phosphate + NADPH + H+ (R03443, EC 1.2.1.38). Catalysed by N-acetyl-gamma-glutamyl-phosphate reductase: argC (IU367_18775).
(4) N-Acetyl-L-glutamate 5-semialdehyde <=> N-Acetylornithine. N-Acetylornithine + 2-Oxoglutarate <=> N-Acetyl-L-glutamate 5-semialdehyde + L-Glutamate (R02283, EC 2.6.1.11). Catalysed by acetylornithine/N-succinyldiaminopimelate aminotransferase: IU367_05560.
(5) N-Acetylornithine <=> L-Ornithine. N-Acetylornithine + H2O <=> Acetate + L-Ornithine (R00669, EC 3.5.1.16). Catalysed by acetylornithine deacetylase: argE (IU367_18780).

[Guanine ribonucleotide biosynthesis, IMP => GDP,GTP (module M00050, complete in this genome)]
(1) IMP <=> Xanthosine 5'-phosphate. IMP + NAD+ + H2O <=> Xanthosine 5'-phosphate + NADH + H+ (R01130, EC 1.1.1.205). Catalysed by IMP dehydrogenase: guaB (IU367_12315).
(2) Xanthosine 5'-phosphate <=> GMP. ATP + Xanthosine 5'-phosphate + Ammonia <=> AMP + Diphosphate + GMP (R01230, EC 6.3.5.2). Catalysed by GMP synthase (glutamine-hydrolysing): guaA (IU367_12310). Alternatively: ATP + Xanthosine 5'-phosphate + L-Glutamine + H2O <=> AMP + Diphosphate + GMP + L-Glutamate (R01231, EC 6.3.5.2). Catalysed by GMP synthase (glutamine-hydrolysing): guaA.
(3) GMP <=> GDP. ATP + GMP <=> ADP + GDP (R00332, EC 2.7.4.8). Catalysed by guanylate kinase: gmk (IU367_00220).
(4) GDP <=> GTP. ATP + GDP <=> ADP + GTP (R00330, EC 2.7.4.6). Catalysed by nucleoside-diphosphate kinase: ndk.

[Pyrimidine ribonucleotide biosynthesis, UMP => UDP/UTP,CDP/CTP (module M00052, complete in this genome)]
(1) UMP <=> UDP. ATP + UMP <=> ADP + UDP (R00158, EC 2.7.4.22). Catalysed by uridylate kinase: pyrH (IU367_16090).
(2) UDP <=> UTP. ATP + UDP <=> ADP + UTP (R00156, EC 2.7.4.6). Catalysed by nucleoside-diphosphate kinase: ndk.
(3) UTP <=> CTP. ATP + UTP + Ammonia <=> ADP + Orthophosphate + CTP (R00571, EC 6.3.4.2). Catalysed by CTP synthase: pyrG (IU367_17640). Alternatively: ATP + UTP + L-Glutamine + H2O <=> ADP + Orthophosphate + CTP + L-Glutamate (R00573, EC 6.3.4.2). Catalysed by CTP synthase: pyrG.
(4) CTP <=> CDP. ATP + CDP <=> ADP + CTP (R00570, EC 2.7.4.6). Catalysed by nucleoside-diphosphate kinase: ndk.

[ADP-LDmanHep biosynthesis, sedoheptulose-7P => ADP-LDmanHep (module M00064, complete in this genome)]
(1) Sedoheptulose 7-phosphate <=> D-glycero-beta-D-manno-Heptose 7-phosphate (R05645, EC 5.3.1.28). Catalysed by D-sedoheptulose 7-phosphate isomerase: lpcA (IU367_14100).
(2) D-glycero-beta-D-manno-Heptose 7-phosphate <=> D-glycero-beta-D-manno-Heptose 1,7-bisphosphate. ATP + D-glycero-beta-D-manno-Heptose 7-phosphate <=> ADP + D-glycero-beta-D-manno-Heptose 1,7-bisphosphate (R05646, EC 2.7.1.167). Catalysed by D-beta-D-heptose 7-phosphate kinase / D-beta-D-heptose 1-phosphate adenosyltransferase: hldE (IU367_02700).
(3) D-glycero-beta-D-manno-Heptose 1,7-bisphosphate <=> D-glycero-beta-D-manno-Heptose 1-phosphate. D-glycero-beta-D-manno-Heptose 1,7-bisphosphate + H2O <=> D-glycero-beta-D-manno-Heptose 1-phosphate + Orthophosphate (R05647, EC 3.1.3.82). Catalysed by D-glycero-D-manno-heptose 1,7-bisphosphate phosphatase: gmhB (IU367_20295).
(4) D-glycero-beta-D-manno-Heptose 1-phosphate <=> ADP-D-glycero-beta-D-manno-heptose. ATP + D-glycero-beta-D-manno-Heptose 1-phosphate <=> Diphosphate + ADP-D-glycero-beta-D-manno-heptose (R05644, EC 2.7.7.70). Catalysed by D-beta-D-heptose 7-phosphate kinase / D-beta-D-heptose 1-phosphate adenosyltransferase: hldE.
(5) ADP-D-glycero-beta-D-manno-heptose <=> ADP-L-glycero-beta-D-manno-heptose (R05176, EC 5.1.3.20). Catalysed by ADP-L-glycero-D-manno-heptose 6-epimerase: rfaD (IU367_21200).

[Tyrosine degradation, tyrosine => homogentisate (module M00044, complete in this genome)]
(1) L-Tyrosine <=> 3-(4-Hydroxyphenyl)pyruvate. L-Tyrosine + 2-Oxoglutarate <=> 3-(4-Hydroxyphenyl)pyruvate + L-Glutamate (R00734, EC 2.6.1.1, 2.6.1.57, 2.6.1.9). Catalysed by aspartate aminotransferase: IU367_07625; histidinol-phosphate aminotransferase: hisC; aromatic-amino-acid transaminase: IU367_18620.
(2) 3-(4-Hydroxyphenyl)pyruvate <=> Homogentisate. 3-(4-Hydroxyphenyl)pyruvate + Oxygen <=> Homogentisate + CO2 (R02521, EC 1.13.11.27). Catalysed by 4-hydroxyphenylpyruvate dioxygenase: hppD (IU367_08380).
(3) Homogentisate <=> 4-Maleylacetoacetate. Homogentisate + Oxygen <=> 4-Maleylacetoacetate (R02519, EC 1.13.11.5). Catalysed by homogentisate 1,2-dioxygenase: IU367_08385.
(4) 4-Maleylacetoacetate <=> 4-Fumarylacetoacetate (R03181, EC 5.2.1.2). Catalysed by maleylacetoacetate isomerase: maiA (IU367_08395).
(5) 4-Fumarylacetoacetate <=> Acetoacetate + Fumarate. Acetoacetate + Fumarate <=> 4-Fumarylacetoacetate + H2O (R01364, EC 3.7.1.2). Catalysed by fumarylacetoacetate (FAA) hydrolase: IU367_08390.

[NAD biosynthesis, aspartate => quinolinate => NAD (module M00115, complete in this genome)]
(1) L-Aspartate <=> Iminoaspartate. L-Aspartate + Oxygen <=> Iminoaspartate + Hydrogen peroxide (R00481, EC 1.4.3.16). Catalysed by L-aspartate oxidase: nadB (IU367_17725).
(2) Iminoaspartate <=> Quinolinate. Quinolinate + 2 H2O + Orthophosphate <=> Iminoaspartate + Glycerone phosphate (R04292, EC 2.5.1.72). Catalysed by quinolinate synthase: nadA (IU367_03385).
(3) Quinolinate <=> Nicotinate D-ribonucleotide. Nicotinate D-ribonucleotide + Diphosphate + CO2 <=> Quinolinate + 5-Phospho-alpha-D-ribose 1-diphosphate (R03348, EC 2.4.2.19). Catalysed by nicotinate-nucleotide pyrophosphorylase (carboxylating): nadC (IU367_19530).
(4) Nicotinate D-ribonucleotide <=> Deamino-NAD+. ATP + Nicotinate D-ribonucleotide <=> Diphosphate + Deamino-NAD+ (R03005, EC 2.7.7.18). Catalysed by nicotinate-nucleotide adenylyltransferase: nadD (IU367_05225).
(5) Deamino-NAD+ <=> NAD+. ATP + Deamino-NAD+ + L-Glutamine + H2O <=> AMP + Diphosphate + NAD+ + L-Glutamate (R00257, EC 6.3.5.1). Catalysed by NAD+ synthase (glutamine-hydrolysing): IU367_18245.

[Pentose phosphate pathway, non-oxidative phase, fructose-6P => ribose-5P (module M00007, complete in this genome)]
(1) D-Fructose 6-phosphate + D-Glyceraldehyde 3-phosphate <=> D-Erythrose 4-phosphate + D-Xylulose 5-phosphate (R01067, EC 2.2.1.1). Catalysed by transketolase: tkt (IU367_05855).
(2) D-Erythrose 4-phosphate + D-Fructose 6-phosphate <=> Sedoheptulose 7-phosphate + D-Glyceraldehyde 3-phosphate. Sedoheptulose 7-phosphate + D-Glyceraldehyde 3-phosphate <=> D-Erythrose 4-phosphate + D-Fructose 6-phosphate (R08575, EC 2.2.1.2). Catalysed by transaldolase: tal (IU367_05775).
(3) Sedoheptulose 7-phosphate + D-Glyceraldehyde 3-phosphate <=> D-Ribose 5-phosphate + D-Xylulose 5-phosphate (R01641, EC 2.2.1.1). Catalysed by transketolase: tkt.
(4) D-Xylulose 5-phosphate <=> D-Ribulose 5-phosphate. D-Ribulose 5-phosphate <=> D-Xylulose 5-phosphate (R01529, EC 5.1.3.1). Catalysed by ribulose-phosphate 3-epimerase: IU367_05535.
(5) D-Ribulose 5-phosphate <=> D-Ribose 5-phosphate. D-Ribose 5-phosphate <=> D-Ribulose 5-phosphate (R01056, EC 5.3.1.6). Catalysed by ribose 5-phosphate isomerase A: rpiA (IU367_08025).

[Coenzyme A biosynthesis, pantothenate => CoA (module M00120, complete in this genome)]
(1) Pantothenate <=> D-4'-Phosphopantothenate. ATP + Pantothenate <=> ADP + D-4'-Phosphopantothenate (R03018, EC 2.7.1.33). Catalysed by type I pantothenate kinase: IU367_20405.
(2) D-4'-Phosphopantothenate <=> (R)-4'-Phosphopantothenoyl-L-cysteine. CTP + D-4'-Phosphopantothenate + L-Cysteine <=> CMP + Diphosphate + (R)-4'-Phosphopantothenoyl-L-cysteine (R04231, EC 6.3.2.5). Catalysed by phosphopantothenoylcysteine decarboxylase / phosphopantothenate---cysteine ligase: coaBC (IU367_00445).
(3) (R)-4'-Phosphopantothenoyl-L-cysteine <=> Pantetheine 4'-phosphate. (R)-4'-Phosphopantothenoyl-L-cysteine <=> Pantetheine 4'-phosphate + CO2 (R03269, EC 4.1.1.36). Catalysed by phosphopantothenoylcysteine decarboxylase / phosphopantothenate---cysteine ligase: coaBC.
(4) Pantetheine 4'-phosphate <=> Dephospho-CoA. ATP + Pantetheine 4'-phosphate <=> Diphosphate + Dephospho-CoA (R03035, EC 2.7.7.3). Catalysed by pantetheine-phosphate adenylyltransferase: coaD (IU367_00480).
(5) Dephospho-CoA <=> CoA. ATP + Dephospho-CoA <=> ADP + CoA (R00130, EC 2.7.1.24). Catalysed by dephospho-CoA kinase: coaE (IU367_19555).
